Lactobacillus rhamnosus strain Lrh21 (Tjmoutinho/Lactobacillus): genome-scale metabolic model of Lacticaseibacillus rhamnosus
File 47715.161.xml in the GitHub repository Tjmoutinho/Lactobacillus.

The model has 1117 reactions, 1166 metabolites and 613 genes. Metabolites by compartment: cytosol 1061, extracellular 105.
The model file names no subsystems; reactions are grouped by the subsystem or pathway that their identifiers have in BiGG, VMH, KEGG or MetaCyc, so a group may be only a fragment of its pathway.

Subsystems (reactions, genes):
- Reactions with no subsystem: 296, 220
- Transport: 111, 108
- Exchange and demand reactions: 106, 0
- Purine metabolism: 52, 39
- Pyrimidine metabolism: 45, 38
- Glycolysis / Gluconeogenesis: 23, 33
- Glycine, serine and threonine metabolism: 20, 22
- Pentose phosphate pathway: 18, 26
- Pentose and glucuronate interconversions: 17, 16
- Galactose metabolism: 15, 26
- Histidine metabolism: 15, 15
- Amino sugar and nucleotide sugar metabolism: 15, 17
- Porphyrin and chlorophyll metabolism: 14, 3
- Starch and sucrose metabolism: 12, 18
- Arginine and proline metabolism: 12, 8
- Alanine, aspartate and glutamate metabolism: 12, 13
- Fatty acid biosynthesis: 12, 6
- One carbon pool by folate: 11, 7
- Pantothenate and CoA biosynthesis: 10, 6
- Glycerophospholipid metabolism: 10, 9
- Pyruvate metabolism: 10, 19
- Nicotinate and nicotinamide metabolism: 10, 9
- Terpenoid backbone biosynthesis: 9, 10
- Cysteine and methionine metabolism: 9, 12
- Fructose and mannose metabolism: 9, 17
- Streptomycin biosynthesis: 8, 9
- Lysine biosynthesis: 8, 6
- Propanoate metabolism: 8, 11
- Glyoxylate and dicarboxylate metabolism: 8, 10
- Peptidoglycan biosynthesis: 7, 5
- Thiamine metabolism: 7, 8
- Naphthalene degradation: 7, 3
- Ubiquinone and other terpenoid-quinone biosynthesis: 7, 6
- Primary bile acid biosynthesis: 6, 2
- Vitamin B6 metabolism: 6, 4
- Phenylalanine, tyrosine and tryptophan biosynthesis: 6, 7
- Fatty acid elongation: 6, 1
- Inositol phosphate metabolism: 6, 6
- Anthocyanin biosynthesis: 6, 1
- Glutathione metabolism: 5, 6
- Sphingolipid metabolism: 4, 3
- Atrazine degradation: 4, 2
- Retinol metabolism: 4, 3
- Valine, leucine and isoleucine degradation: 4, 2
- Folate biosynthesis: 4, 2
- Tryptophan metabolism: 4, 3
- Methane metabolism: 3, 8
- Phenylalanine metabolism: 3, 6
- Citrate cycle (TCA cycle): 3, 2
- Glycerolipid metabolism: 3, 5
- Ascorbate and aldarate metabolism: 3, 4
- Taurine and hypotaurine metabolism: 3, 4
- Geraniol degradation: 3, 1
- Riboflavin metabolism: 3, 2
- Carbon fixation in photosynthetic organisms: 3, 6
- Chloroalkane and chloroalkene degradation: 3, 3
- Drug metabolism - cytochrome P450: 3, 2
- Butanoate metabolism: 3, 3
- D-Glutamine and D-glutamate metabolism: 3, 3
- Limonene and pinene degradation: 2, 1
- glycerol-3-phosphate to cytochrome bo oxidase electron transfer: 2, 1
- beta-Alanine metabolism: 2, 3
- Fatty Acid Degradation: 2, 3
- Steroid biosynthesis: 2, 1
- Arachidonic acid metabolism: 2, 1
- Ether lipid metabolism: 2, 1
- Polycyclic aromatic hydrocarbon degradation: 2, 1
- Lysine degradation: 2, 1
- D-Alanine metabolism: 2, 2
- Carotenoid biosynthesis: 2, 2
- Glycosphingolipid biosynthesis - ganglio series: 2, 2
- Benzoate degradation: 2, 2
- long-chain fatty acid activation: 2, 1
- Drug metabolism - other enzymes: 2, 2
- Tyrosine metabolism: 2, 4
- superpathway of chorismate metabolism: 2, 0
- glycine betaine biosynthesis IV (from glycine): 2, 0
- S-adenosyl-L-methionine cycle I: 1, 1
- superpathway of purines degradation in plants: 1, 1
- superpathway of (Kdo)2-lipid A biosynthesis: 1, 1
- (aminomethyl)phosphonate degradation: 1, 1
- Phosphonate and phosphinate metabolism: 1, 1
- 2-deoxy-D-glucose 6-phosphate degradation: 1, 1
- pyruvate fermentation to opines: 1, 1
- fructan biosynthesis: 1, 2
- glycerol degradation I: 1, 2
- citrate lyase activation: 1, 1
- Clavulanic acid biosynthesis: 1, 1
- Aminobenzoate degradation: 1, 1
- Synthesis and degradation of ketone bodies: 1, 1
- Lipoic acid metabolism: 1, 1
- succinoglycan biosynthesis: 1, 2
- Selenocompound metabolism: 1, 2
- Flavone and flavonol biosynthesis: 1, 1
- rubber biosynthesis: 1, 1
- Nitrogen metabolism: 1, 1
- sophoraflavanone G biosynthesis: 1, 1
- glycerol degradation V: 1, 3
- heterolactic fermentation: 1, 2
- ATP biosynthesis: 1, 5
- Lipopolysaccharide biosynthesis: 1, 1
- superpathway of methylglyoxal degradation: 1, 2
- aerobic respiration I (cytochrome c): 1, 1
- dibenzothiophene desulfurization: 1, 3
- lactose degradation II: 1, 1
- Cyanoamino acid metabolism: 1, 1
- ophiobolin F biosynthesis: 1, 3
- Metabolism of xenobiotics by cytochrome P450: 1, 2
- vicianin bioactivation: 1, 3
- L-lysine biosynthesis V: 1, 1
- superpathway of cytosolic glycolysis (plants), pyruvate dehydrogenase and TCA cycle: 1, 1
- Styrene degradation: 1, 1
- C5-Branched dibasic acid metabolism: 1, 1
- sedoheptulose bisphosphate bypass: 1, 2
- pentose phosphate pathway (oxidative branch) I: 1, 1
- 2'-deoxymugineic acid phytosiderophore biosynthesis: 1, 1
- superpathway of pentose and pentitol degradation: 1, 1
- L-isoleucine degradation I: 1, 0
- L-leucine degradation I: 1, 0
- poly(ribitol phosphate) wall teichoic acid biosynthesis I (B. subtilis): 1, 0
- enterobacterial common antigen biosynthesis: 1, 0

Biomass reaction GramPositiveBiomass auto biomass: 41.2914 ATP + 0.00793966 NAD + 0.00793966 NADP + 0.00793966 CoA + 0.00793966 FAD + 0.00793966 Pyridoxal phosphate + 0.00793966 S-Adenosyl-L-methionine + 0.261005 L-Glutamate + 0.00793966 Heme + 0.00793966 Mn2+ + 0.409331 Glycine + 0.00793966 Zn2+ + 0.267561 L-Alanine + 0.0424026 GTP + 0.323695 L-Lysine + 0.148326 L-Aspartate + 0.00793966 GSH + 0.00793966 Sulfate + 0.193398 L-Arginine + 0.0261242 CTP + 0.261005 L-Glutamine + 0.216753 L-Serine + 0.00793966 TPP + 0.00793966 Cu2+ + 0.113498 L-Methionine + 0.0282247 UTP + 0.00793966 Ca2+ + 0.0544956 L-Tryptophan + 0.176189 L-Phenylalanine + 41.257 H+ + 0.11104 L-Tyrosine + 0.056954 L-Cysteine + 0.00793966 Tetrahydrofolate + 0.00793966 Cl- + 0.34746 L-Leucine + 0.0143321 dATP + 0.00793966 Putrescine + 0.0819482 L-Histidine + 0.161028 L-Proline + 0.148326 L-Asparagine + 0.00793966 Co2+ + 0.307716 L-Valine + 0.186842 L-Threonine + 0.00793966 Calomide + 0.00793966 10-Formyltetrahydrofolate + 0.00793966 K+ + 0.00793966 Riboflavin + 0.0125422 dGTP + 0.00793966 Mg + 0.00793966 Spermidine + 0.270429 L-Isoleucine + 0.00793966 5-Methyltetrahydrofolate + 0.0125422 dCTP + 0.0143321 TTP + 0.00793966 Siroheme + 0.00180606 Bactoprenyl diphosphate + 0.00793966 Fe2+ + 0.00793966 fe3 + 0.00180606 tcam + 0.00793966 ACP + 0.00793966 2-Demethylmenaquinone 8 + 0.00793966 Menaquinone 8 + 0.00858713 phosphatidylethanolamine dioctadecanoyl + 0.00858713 Phosphatidylglycerol dioctadecanoyl + 0.00793966 Ubiquinone-8 + 0.00180606 Peptidoglycan polymer (n subunits) + 0.00180606 glycerol teichoic acid (n=45), linked, unsubstituted + 0.00180606 glycerol teichoic acid (n=45), linked, D-ala substituted + 0.00180606 glycerol teichoic acid (n=45), linked, glucose substituted + 0.00858713 Diisoheptadecanoylphosphatidylethanolamine + 0.00858713 Dianteisoheptadecanoylphosphatidylethanolamine + 0.00858713 Diisoheptadecanoylphosphatidylglycerol + 0.00858713 Dianteisoheptadecanoylphosphatidylglycerol + 0.00180606 Stearoyllipoteichoic acid (n=24), linked, unsubstituted + 0.00180606 Isoheptadecanoyllipoteichoic acid (n=24), linked, unsubstituted + 0.00180606 Anteisoheptadecanoyllipoteichoic acid (n=24), linked, unsubstituted + 0.00180606 Stearoyllipoteichoic acid (n=24), linked, glucose substituted + 0.00180606 Isoheptadecanoyllipoteichoic acid (n=24), linked, glucose substituted + 0.00180606 Anteisoheptadecanoyllipoteichoic acid (n=24), linked, glucose substituted + 0.00180606 Stearoyllipoteichoic acid (n=24), linked, N-acetyl-D-glucosamine + 0.00180606 Isoheptadecanoyllipoteichoic acid (n=24), linked, N-acetyl-D-glucosamine + 0.00180606 Anteisoheptadecanoyllipoteichoic acid (n=24), linked, N-acetyl-D-glucosamine + 0.00180606 Stearoyllipoteichoic acid (n=24), linked, D-alanine substituted + 0.00180606 Isoheptadecanoyllipoteichoic acid (n=24), linked, D-alanine substituted + 0.00180606 Anteisoheptadecanoyllipoteichoic acid (n=24), linked, D-alanine substituted + 0.00858713 Stearoylcardiolipin (B. subtilis) + 0.00858713 Isoheptadecanoylcardiolipin (B. subtilis) + 0.00858713 Anteisoheptadecanoylcardiolipin (B. subtilis) + Protein biosynthesis + DNA replication + RNA transcription => 45.354 H2O + 41.257 ADP + 41.2491 Phosphate + 0.184895 PPi + 0.00793966 Dimethylbenzimidazole + 0.00793966 Cobinamide + Biomass + 0.00793966 apo-ACP + 0.00722423 Peptidoglycan polymer (n-1 subunits)